Path2Models BMID000000140595: Cysteine and methionine metabolism
Organism: Desulfovibrio vulgaris (strain Miyazaki F / DSM 19637)
23 reactions and 19 genes.
The model assigns no subsystems; reactions are grouped by the KEGG pathway of their KEGG reaction, so a group may be only a fragment of its pathway. Arrows are two-way because the pipeline did not curate directions.

- ATP + L-aspartate(1-) ⇌ 4-phosphonato-L-aspartic acid(2-) + ADP in the intracellular. ATP:L-aspartate 4-phosphotransferase (EC 2.7.2.4), encoded by DvMF_0276.
- H(+) + 4-phosphonato-L-aspartic acid(2-) + NADPH ⇌ L-aspartate 4-semialdehyde + NADP(+) + phosphate in the intracellular. L-Aspartate-4-semialdehyde:NADP+ oxidoreductase (phosphorylating) (EC 1.2.1.11), encoded by DvMF_2382.
- H(+) + NADH(2-) + L-aspartate 4-semialdehyde ⇌ L-homoserine zwitterion + NAD(+) in the intracellular. L-Homoserine:NAD+ oxidoreductase (EC 1.1.1.3), encoded by DvMF_1412.
- H(+) + L-aspartate 4-semialdehyde + NADPH ⇌ L-homoserine zwitterion + NADP(+) in the intracellular. L-homoserine:NADP+ oxidoreductase (EC 1.1.1.3), encoded by DvMF_1412.
- H(+) + 3-sulfonatopyruvate(2-) + NADPH ⇌ NADP(+) + (R)-3-sulfolactate in the intracellular. (R)-2-hydroxyacid:NADP+ oxidoreductase (EC 1.1.1.-, 1.1.1.272, 1.1.1.338), encoded by DvMF_1995.
- S-methyl-5-thio-alpha-D-ribose 1-phosphate(2-) ⇌ S-methyl-5-thio-D-ribulose 1-phosphate(2-) in the intracellular. 5-Methylthio-5-deoxy-D-ribose-1-phosphate ketol-isomerase (EC 5.3.1.23), encoded by DvMF_2235.
- H2O + L-cystathionine dizwitterion ⇌ homocysteine zwitterion + NH4(+) + pyruvate in the intracellular. L-cystathionine L-homocysteine-lyase (deaminating; pyruvate-forming) (EC 4.4.1.8), encoded by DvMF_1822.
- L-methionine zwitterion + (6S)-5,6,7,8-tetrahydrofolate ⇌ homocysteine zwitterion + 5-methyltetrahydrofolate(2-) in the intracellular. 5-Methyltetrahydrofolate:L-homocysteine S-methyltransferase (EC 2.1.1.13, 2.1.1.14), encoded by DvMF_0476 or DvMF_2035.
- homocysteine zwitterion + 5-methyltetrahydropteroyltri-L-glutamate(4-) ⇌ tetrahydropteroyltri-L-glutamate(4-) + L-methionine zwitterion in the intracellular. 5-Methyltetrahydropteroyltri-L-glutamate:L-homocysteine S-methyltransferase (EC 2.1.1.14), encoded by DvMF_2035 or DvMF_0476.
- H2O + ATP + L-methionine zwitterion ⇌ diphosphate(3-) + S-adenosyl-L-methionine + phosphate in the intracellular. ATP:L-methionine S-adenosyltransferase (EC 2.5.1.6), encoded by DvMF_2941.
- H(+) + S-adenosyl-L-homocysteine + L-methionine zwitterion ⇌ homocysteine zwitterion + S-adenosyl-L-methionine in the intracellular. S-Adenosyl-L-methionine:L-homocysteine S-methyltransferase (EC 2.1.1.-, 2.1.1.10), encoded by DvMF_0476 or DvMF_2035.
- S-adenosyl-L-homocysteine + H2O ⇌ homocysteine zwitterion + adenosine in the intracellular. S-Adenosyl-L-homocysteine hydrolase (EC 3.3.1.1), encoded by DvMF_2580.
- homocysteine zwitterion + betaine ⇌ N,N-dimethylglycine zwitterion + L-methionine zwitterion in the intracellular. Trimethylaminoacetate:L-homosysteine S-methyltransferase (EC 2.1.1.5), encoded by DvMF_0476 or DvMF_2035.
- H2O + L-cystine zwitterion ⇌ NH4(+) + pyruvate + 3-disulfanyl-L-alanine zwitterion in the intracellular. L-Cystine L-Cysteine-lyase (deaminating) (EC 4.4.1.1, 4.4.1.8), encoded by DvMF_1822.
- H2O + L-cysteine zwitterion ⇌ H(+) + NH4(+) + pyruvate + hydrogen sulfide in the intracellular. L-Cysteine hydrogen-sulfide-lyase (deaminating; pyruvate-forming) (EC 4.1.99.1, 4.4.1.1, 4.4.1.8), encoded by DvMF_1822.
- acetate + L-cysteine zwitterion ⇌ O-acetyl-L-serine zwitterion + hydrogen sulfide in the intracellular. O3-acetyl-L-serine:hydrogen-sulfide 2-amino-2-carboxyethyltransferase (EC 2.5.1.47, 2.5.1.49, 2.5.1.65, 4.2.99.8), encoded by DvMF_2658.
- CoA + O-acetyl-L-serine zwitterion ⇌ acetyl-CoA(4-) + L-serine in the intracellular. acetyl-CoA:L-serine O-acetyltransferase (EC 2.3.1.30), encoded by DvMF_2657.
- 2-aminoacrylic acid + H2O ⇌ L-serine in the intracellular. L-Serine hydro-lyase (EC 4.3.1.17), encoded by DvMF_0011.
- pyruvate + HSO(3)(-) ⇌ 3-sulfonatolactate(2-) in the intracellular. 3-sulfolactate bisulfite-lyase (EC 4.4.1.24), encoded by DvMF_2003 or DvMF_2004 or DvMF_2005 or DvMF_2006.
- 2-oxoglutarate + L-cysteate(1-) ⇌ 3-sulfonatopyruvate(2-) + L-glutamate in the intracellular. L-cysteate:2-oxoglutarate aminotransferase (EC 2.6.1.1), encoded by DvMF_2204 or DvMF_2889.
- 2-oxoglutarate + 3-sulfino-L-alanine ⇌ 3-sulfinyl-pyruvate + L-glutamate in the intracellular. 3-sulfino-L-alanine:2-oxoglutarate aminotransferase (EC 2.6.1.-, 2.6.1.1), encoded by DvMF_2204 or DvMF_2889.
- 2-oxoglutarate + L-cysteine zwitterion ⇌ 3-mercaptopyruvate + L-glutamate in the intracellular. L-Cysteine:2-oxoglutarate aminotransferase (EC 2.6.1.1, 2.6.1.3), encoded by DvMF_2204 or DvMF_2889.
- 2-oxoglutarate + L-cysteine zwitterion ⇌ 3-mercaptopyruvate + glutamate(1-) in the intracellular. L-cysteine:2-oxoglutarate aminotransferase (EC 2.6.1.1), encoded by DvMF_2204 or DvMF_2889.

Genes: DvMF_0276, DvMF_2382, DvMF_1412, DvMF_2235, DvMF_0476, DvMF_2035, DvMF_1822, DvMF_2941, DvMF_2580, DvMF_2658, DvMF_2657, DvMF_0011, DvMF_2204, DvMF_2889, DvMF_2003, DvMF_2004, DvMF_2005, DvMF_2006, DvMF_1995